One subsystem of ecModel_batch (SysBioChalmers/EnzymeConstrained_humanModels), a genome-scale metabolic model of Homo sapiens: 128 reactions and 56 genes.

1. (arm)
   ethanol + NAD+ → pmet_HMR_3905  (cytosol)
   Genes: ADHFE1 or PTGR3 or ADH5

2. (No1)
   pmet_HMR_3905 [cytosol] + 0.0064977 prot_Q8IWW8 [extracellular] → acetaldehyde [cytosol] + H+ [cytosol] + NADH [cytosol]
   Genes: ADHFE1

3. (arm)
   acetaldehyde + H2O + NADP+ → pmet_HMR_4283  (cytosol)
   Genes: ALDH3B1 or ALDH1A3

4. (No1)
   pmet_HMR_4283 [cytosol] + 7.1592e-06 prot_P43353 [extracellular] → acetate [cytosol] + 2 H+ [cytosol] + NADPH [cytosol]
   Genes: ALDH3B1

5. (No1)
   acetate [cytosol] + ATP [cytosol] + CoA [cytosol] + 2.9551e-08 prot_Q9NR19 [extracellular] → acetyl-CoA [cytosol] + AMP [cytosol] + PPi [cytosol]
   Genes: ACSS2

6. (No1)
   acetate [cytosol] + ATP [cytosol] + H+ [cytosol] + 2.9551e-08 prot_Q9NR19 [extracellular] → acetyl adenylate [cytosol] + PPi [cytosol]
   Genes: ACSS2

7. (No1)
   acetyl adenylate [cytosol] + CoA [cytosol] + 1.917e-06 prot_Q9NR19 [extracellular] → acetyl-CoA [cytosol] + AMP [cytosol] + H+ [cytosol]
   Genes: ACSS2

8. (No2)
   pmet_HMR_4283 [cytosol] + 7.1592e-06 prot_P47895 [extracellular] → acetate [cytosol] + 2 H+ [cytosol] + NADPH [cytosol]
   Genes: ALDH1A3

9. (No2)
   pmet_HMR_3905 [cytosol] + 0.00057249 prot_Q8N4Q0 [extracellular] → acetaldehyde [cytosol] + H+ [cytosol] + NADH [cytosol]
   Genes: PTGR3

10. (No3)
   pmet_HMR_3905 [cytosol] + 1.5288e-07 prot_P11766 [extracellular] → acetaldehyde [cytosol] + H+ [cytosol] + NADH [cytosol]
   Genes: ADH5

11. (No1)
   ethanol [cytosol] + NADP+ [cytosol] + 2.0839e-07 prot_P14550 [extracellular] → acetaldehyde [cytosol] + H+ [cytosol] + NADPH [cytosol]
   Genes: AKR1A1

12. (arm)
   acetaldehyde + H2O + NAD+ → pmet_HMR_8357  (mitochondria)
   Genes: ALDH3A2 or ALDH2 or ALDH1B1 or ALDH9A1 or ALDH7A1

13. (No1)
   pmet_HMR_8357 [mitochondria] + 1.41e-05 prot_P51648 [extracellular] → acetate [mitochondria] + 2 H+ [mitochondria] + NADH [mitochondria]
   Genes: ALDH3A2

14. (No1)
   acetate [mitochondria] + ATP [mitochondria] + CoA [mitochondria] + 2.9551e-08 prot_Q9NUB1 [extracellular] → acetyl-CoA [mitochondria] + AMP [mitochondria] + PPi [mitochondria]
   Genes: ACSS1

15. (No2)
   pmet_HMR_8357 [mitochondria] + 1.41e-05 prot_P05091 [extracellular] → acetate [mitochondria] + 2 H+ [mitochondria] + NADH [mitochondria]
   Genes: ALDH2

16. (No3)
   pmet_HMR_8357 [mitochondria] + 1.41e-05 prot_P30837 [extracellular] → acetate [mitochondria] + 2 H+ [mitochondria] + NADH [mitochondria]
   Genes: ALDH1B1

17. (No4)
   pmet_HMR_8357 [mitochondria] + 1.41e-05 prot_P49189 [extracellular] → acetate [mitochondria] + 2 H+ [mitochondria] + NADH [mitochondria]
   Genes: ALDH9A1

18. (No5)
   pmet_HMR_8357 [mitochondria] + 1.41e-05 prot_P49419 [extracellular] → acetate [mitochondria] + 2 H+ [mitochondria] + NADH [mitochondria]
   Genes: ALDH7A1

19. (No1)
   H2O [cytosol] + methylglyoxal [cytosol] + NADP+ [cytosol] + 0.00057249 prot_Q8N4Q0 [extracellular] → 2 H+ [cytosol] + NADPH [cytosol] + pyruvate [cytosol]
   Genes: PTGR3

20. (arm)
   H+ + NADH + pyruvate → pmet_HMR_4388  (cytosol)
   Genes: LDHB or LDHA or UEVLD or LDHC

21. (No1)
   1.0046e-06 prot_P07195 [extracellular] + pmet_HMR_4388 [cytosol] → L-lactate [cytosol] + NAD+ [cytosol]
   Genes: LDHB

22. (reversible) (arm)
   L-lactate + NAD+ → pmet_HMR_4388_REV  (cytosol)
   Genes: LDHB or LDHA or UEVLD or LDHC

23. (reversible) (No1)
   4.6296e-06 prot_P07195 [extracellular] + pmet_HMR_4388_REV [cytosol] → H+ [cytosol] + NADH [cytosol] + pyruvate [cytosol]
   Genes: LDHB

24. (reversible) (No2)
   4.6296e-06 prot_P00338 [extracellular] + pmet_HMR_4388_REV [cytosol] → H+ [cytosol] + NADH [cytosol] + pyruvate [cytosol]
   Genes: LDHA

25. (reversible) (No3)
   4.6296e-06 prot_Q8IX04 [extracellular] + pmet_HMR_4388_REV [cytosol] → H+ [cytosol] + NADH [cytosol] + pyruvate [cytosol]
   Genes: UEVLD

26. (reversible) (No4)
   4.6296e-06 prot_P07864 [extracellular] + pmet_HMR_4388_REV [cytosol] → H+ [cytosol] + NADH [cytosol] + pyruvate [cytosol]
   Genes: LDHC

27. (No2)
   1.0046e-06 prot_P00338 [extracellular] + pmet_HMR_4388 [cytosol] → L-lactate [cytosol] + NAD+ [cytosol]
   Genes: LDHA

28. (No3)
   1.0046e-06 prot_Q8IX04 [extracellular] + pmet_HMR_4388 [cytosol] → L-lactate [cytosol] + NAD+ [cytosol]
   Genes: UEVLD

29. (No4)
   1.0046e-06 prot_P07864 [extracellular] + pmet_HMR_4388 [cytosol] → L-lactate [cytosol] + NAD+ [cytosol]
   Genes: LDHC

30. (No1)
   glucose-6-phosphate [endoplasmic reticulum] + H2O [endoplasmic reticulum] + 2.989e-06 prot_Q9BUM1 [extracellular] → glucose [endoplasmic reticulum] + Pi [endoplasmic reticulum]
   Genes: G6PC3

31. (No1)
   H+ [mitochondria] + lipoamide [mitochondria] + pyruvate [mitochondria] + 3.9739e-06 prot_P08559 [extracellular] + 3.9739e-06 prot_P11177 [extracellular] → CO2 [mitochondria] + S-acetyldihydrolipoamide [mitochondria]
   Genes: PDHA1 and PDHB

32. (No1)
   CoA [mitochondria] + S-acetyldihydrolipoamide [mitochondria] + 3.0899e-07 prot_P08559 [extracellular] + 3.0899e-07 prot_P11177 [extracellular] + 3.0899e-07 prot_P09622 [extracellular] + 3.0899e-07 prot_P10515 [extracellular] → acetyl-CoA [mitochondria] + dihydrolipoamide [mitochondria]
   Genes: DLD and PDHA1 and DLAT and PDHB

33. (No1)
   ethanol [peroxisome] + H2O2 [peroxisome] + 1.2801e-09 prot_P04040 [extracellular] → acetaldehyde [peroxisome] + 2 H2O [peroxisome]
   Genes: CAT

34. Glycerol-3-Phosphate Dehydrogenase (FAD), Mitochondrial (No1)
   FAD [mitochondria] + sn-glycerol-3-phosphate [cytosol] + 8.3417e-06 prot_P43304 [extracellular] → DHAP [cytosol] + FADH2 [mitochondria]
   Genes: GPD2

35. (arm)
   DHAP + erythrose-4-phosphate → pmet_HMR_4355  (cytosol)
   Genes: ALDOC or ALDOA or LOC112694756

36. (No1)
   pmet_HMR_4355 [cytosol] + 4.6529e-06 prot_P09972 [extracellular] → sedoheptulose-1,7-bisphosphate [cytosol]
   Genes: ALDOC

37. (No2)
   pmet_HMR_4355 [cytosol] + 4.6529e-06 prot_P04075 [extracellular] → sedoheptulose-1,7-bisphosphate [cytosol]
   Genes: ALDOA

38. (arm)
   DHAP + GAP → pmet_HMR_4375  (cytosol)
   Genes: ALDOC or ALDOA or LOC112694756

39. (No1)
   4.6529e-06 prot_P09972 [extracellular] + pmet_HMR_4375 [cytosol] → fructose-1,6-bisphosphate [cytosol]
   Genes: ALDOC

40. (reversible) (arm)
   fructose-1,6-bisphosphate → pmet_HMR_4375_REV  (cytosol)
   Genes: ALDOC or ALDOA or LOC112694756

41. (reversible) (No1)
   4.6529e-06 prot_P09972 [extracellular] + pmet_HMR_4375_REV [cytosol] → DHAP [cytosol] + GAP [cytosol]
   Genes: ALDOC

42. (No1)
   DHAP [cytosol] + 2.9064e-08 prot_P60174 [extracellular] → GAP [cytosol]
   Genes: TPI1

43. (reversible) (arm)
   GAP + NAD+ + Pi → pmet_HMR_4373_REV  (cytosol)
   Genes: GAPDHS or GAPDH

44. (reversible) (No1)
   1.3959e-06 prot_O14556 [extracellular] + pmet_HMR_4373_REV [cytosol] → 1,3-bisphospho-D-glycerate [cytosol] + H+ [cytosol] + NADH [cytosol]
   Genes: GAPDHS

45. (arm)
   1,3-bisphospho-D-glycerate + ADP → pmet_HMR_4368  (cytosol)
   Genes: PGK1 or MIA3

46. (No1)
   pmet_HMR_4368 [cytosol] + 1.055e-07 prot_P00558 [extracellular] → 3-phospho-D-glycerate [cytosol] + ATP [cytosol]
   Genes: PGK1

47. (reversible) (arm)
   3-phospho-D-glycerate → pmet_HMR_4365_REV  (cytosol)
   Genes: PGAM1 or BPGM

48. (reversible) (No1)
   5.2411e-07 prot_P18669 [extracellular] + pmet_HMR_4365_REV [cytosol] → 2-phospho-D-glycerate [cytosol]
   Genes: PGAM1

49. (arm)
   2-phospho-D-glycerate → pmet_HMR_4363  (cytosol)
   Genes: ENO1 or ENO3 or ENO2

50. (No1)
   pmet_HMR_4363 [cytosol] + 3.4008e-06 prot_P06733 [extracellular] → H2O [cytosol] + PEP [cytosol]
   Genes: ENO1

51. (arm)
   ADP + H+ + PEP → pmet_HMR_4358  (cytosol)
   Genes: PKM or TMEM54 or PKLR or HCN3

52. (No1)
   pmet_HMR_4358 [cytosol] + 5.8357e-06 prot_P14618 [extracellular] → ATP [cytosol] + pyruvate [cytosol]
   Genes: PKM

53. (No2)
   pmet_HMR_4358 [cytosol] + 5.8357e-06 prot_Q969K7 [extracellular] → ATP [cytosol] + pyruvate [cytosol]
   Genes: TMEM54

54. (No3)
   pmet_HMR_4358 [cytosol] + 5.8357e-06 prot_P30613 [extracellular] → ATP [cytosol] + pyruvate [cytosol]
   Genes: PKLR

55. (No4)
   pmet_HMR_4358 [cytosol] + 5.8357e-06 prot_Q9P1Z3 [extracellular] → ATP [cytosol] + pyruvate [cytosol]
   Genes: HCN3

56. (reversible) (arm)
   H2O + PEP → pmet_HMR_4363_REV  (cytosol)
   Genes: ENO1 or ENO3 or ENO2

57. (reversible) (No1)
   3.4008e-06 prot_P06733 [extracellular] + pmet_HMR_4363_REV [cytosol] → 2-phospho-D-glycerate [cytosol]
   Genes: ENO1

58. (arm)
   2-phospho-D-glycerate → pmet_HMR_4365  (cytosol)
   Genes: PGAM1 or BPGM

59. (No1)
   pmet_HMR_4365 [cytosol] + 0.075075 prot_P18669 [extracellular] → 3-phospho-D-glycerate [cytosol]
   Genes: PGAM1

60. (reversible) (arm)
   3-phospho-D-glycerate + ATP → pmet_HMR_4368_REV  (cytosol)
   Genes: PGK1 or MIA3

61. (reversible) (No1)
   3.3347e-07 prot_P00558 [extracellular] + pmet_HMR_4368_REV [cytosol] → 1,3-bisphospho-D-glycerate [cytosol] + ADP [cytosol]
   Genes: PGK1

62. (arm)
   1,3-bisphospho-D-glycerate + H2O → pmet_HMR_4370  (cytosol)
   Genes: ACYP1 or ACYP2

63. (No1)
   pmet_HMR_4370 [cytosol] + 1.9562e-07 prot_P07311 [extracellular] → 3-phospho-D-glycerate [cytosol] + H+ [cytosol] + Pi [cytosol]
   Genes: ACYP1

64. (No2)
   pmet_HMR_4370 [cytosol] + 1.9562e-07 prot_P14621 [extracellular] → 3-phospho-D-glycerate [cytosol] + H+ [cytosol] + Pi [cytosol]
   Genes: ACYP2

65. (arm)
   1,3-bisphospho-D-glycerate → pmet_HMR_4371  (cytosol)
   Genes: PGAM1 or BPGM

66. (No1)
   0.075075 prot_P18669 [extracellular] + pmet_HMR_4371 [cytosol] → 2,3-bisphospho-D-glycerate [cytosol] + H+ [cytosol]
   Genes: PGAM1

67. (No1)
   2,3-bisphospho-D-glycerate [cytosol] + H2O [cytosol] + 0.075075 prot_P07738 [extracellular] → 3-phospho-D-glycerate [cytosol] + Pi [cytosol]
   Genes: BPGM

68. (No2)
   0.075075 prot_P07738 [extracellular] + pmet_HMR_4371 [cytosol] → 2,3-bisphospho-D-glycerate [cytosol] + H+ [cytosol]
   Genes: BPGM

69. (arm)
   1,3-bisphospho-D-glycerate + H+ + NADH → pmet_HMR_4373  (cytosol)
   Genes: GAPDHS or GAPDH

70. (No1)
   pmet_HMR_4373 [cytosol] + 3.7742e-06 prot_O14556 [extracellular] → GAP [cytosol] + NAD+ [cytosol] + Pi [cytosol]
   Genes: GAPDHS

71. (reversible) (No1)
   GAP [cytosol] + 2.9064e-08 prot_P60174 [extracellular] → DHAP [cytosol]
   Genes: TPI1

72. (No2)
   pmet_HMR_4373 [cytosol] + 3.7742e-06 prot_P04406 [extracellular] → GAP [cytosol] + NAD+ [cytosol] + Pi [cytosol]
   Genes: GAPDH

73. (reversible) (No2)
   3.3347e-07 prot_Q5JRA6 [extracellular] + pmet_HMR_4368_REV [cytosol] → 1,3-bisphospho-D-glycerate [cytosol] + ADP [cytosol]
   Genes: MIA3

74. (No2)
   pmet_HMR_4365 [cytosol] + 0.075075 prot_P07738 [extracellular] → 3-phospho-D-glycerate [cytosol]
   Genes: BPGM

75. (reversible) (No2)
   3.4008e-06 prot_P13929 [extracellular] + pmet_HMR_4363_REV [cytosol] → 2-phospho-D-glycerate [cytosol]
   Genes: ENO3

76. (reversible) (No3)
   3.4008e-06 prot_P09104 [extracellular] + pmet_HMR_4363_REV [cytosol] → 2-phospho-D-glycerate [cytosol]
   Genes: ENO2

77. (No2)
   pmet_HMR_4363 [cytosol] + 3.4008e-06 prot_P13929 [extracellular] → H2O [cytosol] + PEP [cytosol]
   Genes: ENO3

78. (No3)
   pmet_HMR_4363 [cytosol] + 3.4008e-06 prot_P09104 [extracellular] → H2O [cytosol] + PEP [cytosol]
   Genes: ENO2

79. (reversible) (No2)
   5.2411e-07 prot_P07738 [extracellular] + pmet_HMR_4365_REV [cytosol] → 2-phospho-D-glycerate [cytosol]
   Genes: BPGM

80. (No2)
   pmet_HMR_4368 [cytosol] + 1.055e-07 prot_Q5JRA6 [extracellular] → 3-phospho-D-glycerate [cytosol] + ATP [cytosol]
   Genes: MIA3

81. (reversible) (No2)
   1.3959e-06 prot_P04406 [extracellular] + pmet_HMR_4373_REV [cytosol] → 1,3-bisphospho-D-glycerate [cytosol] + H+ [cytosol] + NADH [cytosol]
   Genes: GAPDH

82. (reversible) (No2)
   4.6529e-06 prot_P04075 [extracellular] + pmet_HMR_4375_REV [cytosol] → DHAP [cytosol] + GAP [cytosol]
   Genes: ALDOA

83. (No2)
   4.6529e-06 prot_P04075 [extracellular] + pmet_HMR_4375 [cytosol] → fructose-1,6-bisphosphate [cytosol]
   Genes: ALDOA

84. (arm)
   H+ + NADH + pyruvate → pmet_HMR_4281  (peroxisome)
   Genes: LDHB or LDHA or UEVLD or LDHC

85. (No1)
   pmet_HMR_4281 [peroxisome] + 1.0046e-06 prot_P07195 [extracellular] → L-lactate [peroxisome] + NAD+ [peroxisome]
   Genes: LDHB

86. (reversible) (arm)
   L-lactate + NAD+ → pmet_HMR_4281_REV  (peroxisome)
   Genes: LDHB or LDHA or UEVLD or LDHC

87. (reversible) (No1)
   4.6296e-06 prot_P07195 [extracellular] + pmet_HMR_4281_REV [peroxisome] → H+ [peroxisome] + NADH [peroxisome] + pyruvate [peroxisome]
   Genes: LDHB

88. (reversible) (No2)
   4.6296e-06 prot_P00338 [extracellular] + pmet_HMR_4281_REV [peroxisome] → H+ [peroxisome] + NADH [peroxisome] + pyruvate [peroxisome]
   Genes: LDHA

89. (reversible) (No3)
   4.6296e-06 prot_Q8IX04 [extracellular] + pmet_HMR_4281_REV [peroxisome] → H+ [peroxisome] + NADH [peroxisome] + pyruvate [peroxisome]
   Genes: UEVLD

90. (reversible) (No4)
   4.6296e-06 prot_P07864 [extracellular] + pmet_HMR_4281_REV [peroxisome] → H+ [peroxisome] + NADH [peroxisome] + pyruvate [peroxisome]
   Genes: LDHC

91. (No2)
   pmet_HMR_4281 [peroxisome] + 1.0046e-06 prot_P00338 [extracellular] → L-lactate [peroxisome] + NAD+ [peroxisome]
   Genes: LDHA

92. (No3)
   pmet_HMR_4281 [peroxisome] + 1.0046e-06 prot_Q8IX04 [extracellular] → L-lactate [peroxisome] + NAD+ [peroxisome]
   Genes: UEVLD

93. (No4)
   pmet_HMR_4281 [peroxisome] + 1.0046e-06 prot_P07864 [extracellular] → L-lactate [peroxisome] + NAD+ [peroxisome]
   Genes: LDHC

94. (arm)
   ATP + fructose-6-phosphate → pmet_HMR_4379  (cytosol)
   Genes: PFKP or PFKL or PFKM

95. (No1)
   pmet_HMR_4379 [cytosol] + 7.7809e-07 prot_Q01813 [extracellular] → ADP [cytosol] + fructose-1,6-bisphosphate [cytosol] + H+ [cytosol]
   Genes: PFKP

96. (No2)
   pmet_HMR_4379 [cytosol] + 7.7809e-07 prot_P17858 [extracellular] → ADP [cytosol] + fructose-1,6-bisphosphate [cytosol] + H+ [cytosol]
   Genes: PFKL

97. (No3)
   pmet_HMR_4379 [cytosol] + 7.7809e-07 prot_P08237 [extracellular] → ADP [cytosol] + fructose-1,6-bisphosphate [cytosol] + H+ [cytosol]
   Genes: PFKM

98. (arm)
   fructose-6-phosphate + UTP → pmet_HMR_4301  (cytosol)
   Genes: PFKP or PFKL or PFKM or CFAP410

99. (No1)
   7.7809e-07 prot_Q01813 [extracellular] + pmet_HMR_4301 [cytosol] → fructose-1,6-bisphosphate [cytosol] + H+ [cytosol] + UDP [cytosol]
   Genes: PFKP

100. (No2)
   7.7809e-07 prot_P17858 [extracellular] + pmet_HMR_4301 [cytosol] → fructose-1,6-bisphosphate [cytosol] + H+ [cytosol] + UDP [cytosol]
   Genes: PFKL

101. (No3)
   7.7809e-07 prot_P08237 [extracellular] + pmet_HMR_4301 [cytosol] → fructose-1,6-bisphosphate [cytosol] + H+ [cytosol] + UDP [cytosol]
   Genes: PFKM

102. (No4)
   pmet_HMR_4301 [cytosol] + 7.7809e-07 prot_O43822 [extracellular] → fructose-1,6-bisphosphate [cytosol] + H+ [cytosol] + UDP [cytosol]
   Genes: CFAP410

103. (No1)
   fructose-6-phosphate [cytosol] + 8.3417e-08 prot_P06744 [extracellular] → glucose-6-phosphate [cytosol]
   Genes: GPI

104. (reversible) (No1)
   glucose-6-phosphate [cytosol] + 8.3417e-08 prot_P06744 [extracellular] → fructose-6-phosphate [cytosol]
   Genes: GPI

105. (reversible) (No1)
   fructose-6-phosphate [cytosol] + 8.3417e-08 prot_P06744 [extracellular] → beta-D-glucose-6-phosphate [cytosol]
   Genes: GPI

106. (No1)
   beta-D-glucose-6-phosphate [cytosol] + 8.3417e-08 prot_P06744 [extracellular] → glucose-6-phosphate [cytosol]
   Genes: GPI

107. (reversible) (arm)
   glucose-6-phosphate → pmet_HMR_4396_REV  (cytosol)
   Genes: PGM1 or PGM5 or PGM2

108. (reversible) (No1)
   1.6751e-07 prot_P36871 [extracellular] + pmet_HMR_4396_REV [cytosol] → glucose-1-phosphate [cytosol]
   Genes: PGM1

109. (arm)
   glucose-1-phosphate → pmet_HMR_4396  (cytosol)
   Genes: PGM1 or PGM5 or PGM2

110. (No1)
   pmet_HMR_4396 [cytosol] + 1.6751e-07 prot_P36871 [extracellular] → glucose-6-phosphate [cytosol]
   Genes: PGM1

111. (reversible) (No1)
   glucose-6-phosphate [cytosol] + 8.3417e-08 prot_P06744 [extracellular] → beta-D-glucose-6-phosphate [cytosol]
   Genes: GPI

112. (No1)
   beta-D-glucose-6-phosphate [cytosol] + 8.3417e-08 prot_P06744 [extracellular] → fructose-6-phosphate [cytosol]
   Genes: GPI

113. (No2)
   pmet_HMR_4396 [cytosol] + 1.6751e-07 prot_Q15124 [extracellular] → glucose-6-phosphate [cytosol]
   Genes: PGM5

114. (No3)
   pmet_HMR_4396 [cytosol] + 1.6751e-07 prot_Q96G03 [extracellular] → glucose-6-phosphate [cytosol]
   Genes: PGM2

115. (reversible) (No2)
   1.6751e-07 prot_Q15124 [extracellular] + pmet_HMR_4396_REV [cytosol] → glucose-1-phosphate [cytosol]
   Genes: PGM5

116. (reversible) (No3)
   1.6751e-07 prot_Q96G03 [extracellular] + pmet_HMR_4396_REV [cytosol] → glucose-1-phosphate [cytosol]
   Genes: PGM2

117. (arm)
   ATP + glucose → pmet_HMR_4394  (cytosol)
   Genes: HKDC1 or HK1 or ADPGK or HK2

118. (No1)
   pmet_HMR_4394 [cytosol] + 4.4587e-06 prot_Q2TB90 [extracellular] → ADP [cytosol] + glucose-6-phosphate [cytosol] + H+ [cytosol]
   Genes: HKDC1

119. (No2)
   pmet_HMR_4394 [cytosol] + 4.4587e-06 prot_P19367 [extracellular] → ADP [cytosol] + glucose-6-phosphate [cytosol] + H+ [cytosol]
   Genes: HK1

120. (No3)
   pmet_HMR_4394 [cytosol] + 2.3946e-06 prot_Q9BRR6 [extracellular] → ADP [cytosol] + glucose-6-phosphate [cytosol] + H+ [cytosol]
   Genes: ADPGK

121. (No4)
   pmet_HMR_4394 [cytosol] + 4.4587e-06 prot_P52789 [extracellular] → ADP [cytosol] + glucose-6-phosphate [cytosol] + H+ [cytosol]
   Genes: HK2

122. (No1)
   beta-D-glucose [cytosol] + 2.3148e-08 prot_Q96C23 [extracellular] → glucose [cytosol]
   Genes: GALM

123. (reversible) (No1)
   glucose [cytosol] + 2.3148e-08 prot_Q96C23 [extracellular] → beta-D-glucose [cytosol]
   Genes: GALM

124. (arm)
   ATP + beta-D-glucose → pmet_HMR_7746  (cytosol)
   Genes: HKDC1 or HK1 or HK2

125. (No1)
   4.4587e-06 prot_Q2TB90 [extracellular] + pmet_HMR_7746 [cytosol] → ADP [cytosol] + beta-D-glucose-6-phosphate [cytosol] + H+ [cytosol]
   Genes: HKDC1

126. (No2)
   4.4587e-06 prot_P19367 [extracellular] + pmet_HMR_7746 [cytosol] → ADP [cytosol] + beta-D-glucose-6-phosphate [cytosol] + H+ [cytosol]
   Genes: HK1

127. (No3)
   4.4587e-06 prot_P52789 [extracellular] + pmet_HMR_7746 [cytosol] → ADP [cytosol] + beta-D-glucose-6-phosphate [cytosol] + H+ [cytosol]
   Genes: HK2

128. (No1)
   ADP [cytosol] + beta-D-glucose [cytosol] + 2.3946e-06 prot_Q9BRR6 [extracellular] → AMP [cytosol] + beta-D-glucose-6-phosphate [cytosol] + H+ [cytosol]
   Genes: ADPGK

Genes: ADHFE1, PTGR3, ADH5, AKR1A1, ACSS2, ACSS1, LDHB, LDHA, UEVLD, LDHC, ALDH3B1, ALDH1A3, ALDH3A2, ALDH2, ALDH1B1, ALDH9A1, ALDH7A1, PFKP, PFKL, PFKM, CFAP410, ALDOC, ALDOA, LOC112694756, PKM, TMEM54, PKLR, HCN3, ENO1, ENO3, ENO2, PGAM1, BPGM, PGK1, MIA3, ACYP1, ACYP2, GAPDHS, GAPDH, GPI, TPI1, HKDC1, HK1, ADPGK, HK2, PGM1, PGM5, PGM2, G6PC3, PDHA1, PDHB, DLD, DLAT, GALM, CAT, GPD2

Subsystem: Glycolysis / Gluconeogenesis